# De Novo Triacylglycerol Biosynthesis TG(15:0/22:5(7Z,10Z,13Z,16Z,19Z)/22:2(13Z,16Z)) (SMP0017579, PW018454)

Organism: Homo sapiens
Category: Metabolic

## Description
A triglyceride (TG, triacylglycerol, TAG, or triacylglyceride) is an ester derived from glycerol and three fatty acids. Triglycerides are the main constituents of body fat in humans and other animals, as well as vegetable fat. They are also present in the blood to enable the bidirectional transference of adipose fat and blood glucose from the liver, and are a major component of human skin oils. (Wikipedia) De novo biosynthesis of triglycerides is also known as the phosphatidic acid pathway, and it is mainly associated with the liver and adipose tissue. All membrane-localized enzymes are coloured dark green in the image. First, dihydroxyacetone phosphate (or glycerone phosphate) from glycolysis is used by the cytosolic enzyme glycerol-3-phosphate dehydrogenase [NAD(+)] to synthesize sn-glycerol 3-phosphate. Second, the mitochondrial outer membrane enzyme glycerol-3-phosphate acyltransferase esterifies an acyl-group to the sn-1 position of sn-glycerol 3-phosphate to form 1-acyl-sn-glycerol 3-phosphate (lysophosphatidic acid or LPA). The next three steps are localized to the endoplasmic reticulum membrane. The enzyme 1-acyl-sn-glycerol-3-phosphate acyltransferase converts LPA into phosphatidic acid (1,2-diacyl-sn-glycerol 3-phosphate) by esterifying an acyl-group to the sn-2 position of the glycerol backbone. Next, magnesium-dependent phosphatidate phosphatase catalyzes the conversion of phosphatidic acid into diacylglycerol. Last, the enzyme diacylglycerol O-acyltransferase synthesizes triacylglycerol from diacylglycerol and a fatty acyl-CoA.

## Reactions
1. NADH + Dihydroxyacetone phosphate + Hydrogen Ion => NAD + Glycerol 3-phosphate; enzyme: Glycerol-3-phosphate dehydrogenase [NAD(+)], cytoplasmic (GPD1)
2. Pentadecanoyl-CoA + Glycerol 3-phosphate => Coenzyme A + LPA(15:0/0:0); enzyme: Glycerol-3-phosphate acyltransferase 1, mitochondrial (GPAM)
3. Clupanodonoyl-CoA + LPA(15:0/0:0) => Coenzyme A + PA(15:0/22:5(7Z,10Z,13Z,16Z,19Z)); enzyme: 1-acyl-sn-glycerol-3-phosphate acyltransferase alpha (AGPAT1)
4. Water + PA(15:0/22:5(7Z,10Z,13Z,16Z,19Z)) => DG(15:0/22:5(7Z,10Z,13Z,16Z,19Z)/0:0) + Phosphate; enzyme: Phosphatidate phosphatase LPIN1 (LPIN1)
5. DG(15:0/22:5(7Z,10Z,13Z,16Z,19Z)/0:0) + Docosadienoyl-CoA => Coenzyme A + TG(15:0/22:5(7Z,10Z,13Z,16Z,19Z)/22:2(13Z,16Z)); enzyme: Diacylglycerol O-acyltransferase 1 (DGAT1)

## Linked pathways
Glycolysis via Dihydroxyacetone phosphate

## Proteins
Glycerol-3-phosphate acyltransferase 1, mitochondrial (GPAM, Q9HCL2); Glycerol-3-phosphate dehydrogenase [NAD(+)], cytoplasmic (GPD1, P21695); 1-acyl-sn-glycerol-3-phosphate acyltransferase alpha (AGPAT1, Q99943); Diacylglycerol O-acyltransferase 1 (DGAT1, O75907); Phosphatidate phosphatase LPIN1 (LPIN1, Q14693)

## Metabolites
Clupanodonoyl-CoA; Coenzyme A; DG(15:0/22:5(7Z,10Z,13Z,16Z,19Z)/0:0); Dihydroxyacetone phosphate; Docosadienoyl-CoA; Glycerol 3-phosphate; Hydrogen Ion; LPA(15:0/0:0); NAD; NADH; PA(15:0/22:5(7Z,10Z,13Z,16Z,19Z)); Pentadecanoyl-CoA; Phosphate; TG(15:0/22:5(7Z,10Z,13Z,16Z,19Z)/22:2(13Z,16Z)); Water

## References
PMID 18238778, PMID 21873652, PMID 16214399, PMID 8944226, PMID 24549054, PMID 7772607, PMID 14702039, PMID 17974005